One subsystem of Soybean_GSMM (LucianaMartins26/DielModels), a genome-scale metabolic model of an organism or community that the file does not name: 4 reactions and 8 genes.
The model file names no subsystems; reactions are grouped by the subsystem or pathway that their identifiers have in BiGG, VMH, KEGG or MetaCyc, so a group may be only a fragment of its pathway.

reaction | equation | compartment | EC | gene rule | PMID
ATP:nucleoside-diphosphate phosphatransferase | ATP + CDP ⇌ ADP + CTP | mitochondrion | - | GN7V-52215 or GN7V-45814 or GN7V-63860 or GN7V-56959 | -
ATP:nucleoside-diphosphate phosphatransferase | ATP + CDP ⇌ ADP + CTP | compartment p | - | GN7V-52215 or GN7V-45814 or GN7V-63860 or GN7V-56959 | -
ATP:CMP phosphotransferase | ATP + CMP → ADP + CDP | cytosol | - | GN7V-57478 or GN7V-53822 or GN7V-57850 or GN7V-54701 | -
ATP:nucleoside-diphosphate phosphatransferase | ATP + CDP ⇌ ADP + CTP | cytosol | - | GN7V-52215 or GN7V-45814 or GN7V-63860 or GN7V-56959 | -

Genes: GN7V-52215, GN7V-45814, GN7V-63860, GN7V-56959, GN7V-57478, GN7V-53822, GN7V-57850, GN7V-54701

Subsystem: superpathway of pyrimidine ribonucleosides salvage